NAD/NADP Cofactor Biosynthesis in an organism or community that the file does not name
Subsystem of 2015_07_31_model (marichards/methanococcus), a genome-scale metabolic model of an organism or community that the file does not name. It holds 9 reactions and 6 genes.

reaction | equation | compartment | EC | gene rule | PMID
quinolinate synthase | Iminoaspartate + Glycerone-phosphate → H + 2 H2O + Phosphate + Quinolinate | cytosol | 2.5.1.72 | mmp1242 | -
Nicotinate-nucleotide:pyrophosphate phosphoribosyltransferase | 2 H + Quinolinate + PRPP → CO2 + PPi + Nicotinate_ribonucleotide | cytosol | 2.4.2.19 | mmp0877 | -
ATP:nicotinamide-nucleotide adenylyltransferase | ATP + Nicotinate_ribonucleotide → PPi + Deamido-NAD | cytosol | 2.7.7.1, 2.7.7.18 | - | -
Deamino-NAD+:ammonia ligase (AMP-forming) | ATP + NH3 + Deamido-NAD → NAD + PPi + AMP | cytosol | 6.3.1.5 | mmp1349 | -
NAD kinase (dTTP) | NAD + TTP ⇌ NADP + dTDP | cytosol | 2.7.1.23 | mmp1489 | -
ADPribose ribophosphohydrolase | H2O + ADPribose → ribose-5-phosphate + AMP | cytosol | 3.6.1.13 | mmp0339 | -
ATP:nicotinamide-nucleotide adenylyltransferase | ATP + Nicotinamide_ribonucleotide ⇌ NAD + PPi | cytosol | 2.7.7.1, 2.7.7.18 | mmp1578 | -
ATP:NAD+ 2'-phosphotransferase | NAD + ATP ⇌ NADP + ADP | cytosol | 2.7.1.23 | mmp1489 | -
Nicotinate D-ribonucleotide:pyrophosphate phosphoribosyltransferase | H + Niacin + PRPP → PPi + Nicotinate_ribonucleotide | cytosol | 2.4.2.11 | - | -